Lysine biosynthesis in Pyrococcus sp. (strain NA2)
Subsystem of Path2Models BMID000000140533, a genome-scale metabolic model of Pyrococcus sp. (strain NA2). It holds 14 reactions and 15 genes.
The model assigns no subsystems; reactions are grouped by the KEGG pathway of their KEGG reaction, so a group may be only a fragment of its pathway. Arrows are two-way because the pipeline did not curate directions.

1. ATP:L-aspartate 4-phosphotransferase (MNXR861_i), EC 2.7.2.4
   ATP + L-aspartate(1-) <=> 4-phosphonato-L-aspartic acid(2-) + ADP  (intracellular)
   Genes: PNA2_RS08645 [PNA2_1710] or PNA2_RS08650 [PNA2_1711]

2. L-Aspartate-4-semialdehyde:NADP+ oxidoreductase (phosphorylating) (MNXR832_i), EC 1.2.1.11
   H(+) + 4-phosphonato-L-aspartic acid(2-) + NADPH <=> L-aspartate 4-semialdehyde + NADP(+) + phosphate  (intracellular)
   Genes: asd [PNA2_1707]

3. L-Homoserine:NAD+ oxidoreductase (MNXR3044_i), EC 1.1.1.3
   H(+) + NADH(2-) + L-aspartate 4-semialdehyde <=> L-homoserine zwitterion + NAD(+)  (intracellular)
   Genes: PNA2_RS07520 [PNA2_1488]

4. L-homoserine:NADP+ oxidoreductase (MNXR3045_i), EC 1.1.1.3
   H(+) + L-aspartate 4-semialdehyde + NADPH <=> L-homoserine zwitterion + NADP(+)  (intracellular)
   Genes: PNA2_RS07520 [PNA2_1488]

5. LysW-gamma-L-alpha-aminoadipate 6-semialdehyde:NADP+ 6-oxidoreductase (phosphorylating) (MNXR19007_i), EC 1.2.1.-
   H(+) + LysW-gamma-L-alpha-aminoadipyl 6-phosphate + NADPH <=> 2 H(+) + LysW-gamma-L-alpha-aminoadipate 6-semialdehyde + NADP(+) + phosphate  (intracellular)
   Genes: argC [PNA2_0328]

6. LysW-gamma-L-lysine:2-oxoglutarate 6-aminotransferase (MNXR36672_i), EC 2.6.1.-
   H(+) + LysW-gamma-L-lysine + 2-oxoglutarate <=> LysW-gamma-L-alpha-aminoadipate 6-semialdehyde + L-glutamate  (intracellular)
   Genes: PNA2_RS01685 [PNA2_0326]

7. L-2-aminoadipate:2-oxoglutarate aminotransferase (MNXR30562_i), EC 2.6.1.39
   2-oxoglutarate + L-2-aminoadipate <=> 2-oxoadipate(2-) + L-glutamate  (intracellular)
   Genes: PNA2_RS03680 [PNA2_0723]

8. (1R,2S)-1-hydroxybutane-1,2,4-tricarboxylate:NAD+ oxidoreductase (decarboxylating) (MNXR8389_i), EC 1.1.1.286, 1.1.1.87
   NAD(+) + (1R,2S)-homoisocitrate <=> NADH(2-) + CO(2) + 2-oxoadipate(2-)  (intracellular)
   Genes: PNA2_RS01710 [PNA2_0331]

9. LysW-gamma-L-lysine carboxypeptidase (MNXR19009_i)
   H(+) + LysW-gamma-L-lysine + H2O <=> alpha-Aminoadipate carrier protein LysW + L-lysinium(1+)  (intracellular)
   Genes: PNA2_RS01680 [PNA2_0325]

10. LysW:L-2-aminoadipate ligase (ADP-forming) (MNXR19005_i), EC 6.3.2.-
   alpha-Aminoadipate carrier protein LysW + L-2-aminoadipate + ATP <=> LysW-gamma-L-alpha-aminoadipate + ADP + phosphate  (intracellular)
   Genes: lysX [PNA2_0329] or lysX [PNA2_0499]

11. ATP:LysW-gamma-L-alpha-aminoadipate 6-phosphotransferase (MNXR19006_i), EC 2.7.2.-
   H(+) + LysW-gamma-L-alpha-aminoadipate + ATP <=> LysW-gamma-L-alpha-aminoadipyl 6-phosphate + ADP  (intracellular)
   Genes: PNA2_RS01690 [PNA2_0327]

12. N-Succinyl-LL-2,6-diaminoheptanedioate amidohydrolase (MNXR4792_i), EC 3.5.1.18
   succinate(2-) + (2S,6S)-2,6-diaminopimelic acid dizwitterion <=> N-(3-carboxylatopropionyl)-LL-2,6-diaminopimelate(2-) + H2O  (intracellular)
   Genes: PNA2_RS03980 [PNA2_0781]

13. Homoisocitrate hydro-lyase (MNXR2911_i), EC 4.2.1.114, 4.2.1.36
   H2O + but-1-ene-1,2,4-tricarboxylate <=> (1R,2S)-homoisocitrate  (intracellular)
   Genes: PNA2_RS01715 [PNA2_0332] or PNA2_RS01720 [PNA2_0333]

14. 2-Hydroxybutane-1,2,4-tricarboxylate hydro-lyase (MNXR3441_i), EC 4.2.1.114, 4.2.1.36, 4.2.1.79
   H2O + but-1-ene-1,2,4-tricarboxylate <=> (2R)-homocitrate  (intracellular)
   Genes: PNA2_RS01715 [PNA2_0332] or PNA2_RS01720 [PNA2_0333] or acnA [PNA2_1607]